# Cardiolipin Biosynthesis CL(20:5(5Z,8Z,11Z,14Z,17Z)/18:2(9Z,12Z)/14:0/22:6(4Z,7Z,10Z,13Z,16Z,19Z)) (SMP0704543)

Organism: Rattus norvegicus
Category: Metabolite Pathway / Metabolic

## Summary
Cardiolipin (CL) is an important component of the inner mitochondrial membrane where it constitutes about 20% of the total lipid composition. It is essential for the optimal function of numerous enzymes that are involved in mitochondrial energy metabolism (Wikipedia). Cardiolipin biosynthesis occurs mainly in the mitochondria, but there also exists an alternative synthesis route for CDP-diacylglycerol that takes place in the endoplasmic reticulum. This second route may supplement this pathway. All membrane-localized enzymes are coloured dark green in the image. First, dihydroxyacetone phosphate (or glycerone phosphate) from glycolysis is used by the cytosolic enzyme glycerol-3-phosphate dehydrogenase [NAD(+)] to synthesize sn-glycerol 3-phosphate. Second, the mitochondrial outer membrane enzyme glycerol-3-phosphate acyltransferase esterifies an acyl-group to the sn-1 position of sn-glycerol 3-phosphate to form 1-acyl-sn-glycerol 3-phosphate (lysophosphatidic acid or LPA). Third, the enzyme 1-acyl-sn-glycerol-3-phosphate acyltransferase converts LPA into phosphatidic acid (PA or 1,2-diacyl-sn-glycerol 3-phosphate) by esterifying an acyl-group to the sn-2 position of the glycerol backbone. PA is then transferred to the inner mitochondrial membrane to continue cardiolipin synthesis. Fourth, magnesium-dependent phosphatidate cytidylyltransferase catalyzes the conversion of PA into CDP-diacylglycerol. Fifth, CDP-diacylglycerol--glycerol-3-phosphate 3-phosphatidyltransferase synthesizes phosphatidylglycerophosphate (PGP). Sixth, phosphatidylglycerophosphatase and protein-tyrosine phosphatase dephosphorylates PGP to form phosphatidylglycerol (PG). Last, cardiolipin synthase catalyzes the synthesis of cardiolipin by transferring a phosphatidyl group from a second CDP-diacylglycerol to PG. It requires a divalent metal cation cofactor.

## References
PMID 15057822, PMID 22673903, PMID 15489334, PMID 15632090